Intracellular source/sink in Acinetobacter baumannii strain 400667.7
Subsystem of iCN718 strain model 400667.7, a genome-scale metabolic model of Acinetobacter baumannii strain 400667.7. It holds 1 reaction.

Boundary reactions, cytosol, enters the system: Acyl carrier protein.